SRR9206512.asm1 (Gibbons-Lab/2021_microbiome_course_data): Valine, leucine and isoleucine degradation
Organism: an organism or community that the file does not name
8 reactions and 10 genes.
The model file names no subsystems; reactions are grouped by the subsystem or pathway that their identifiers have in BiGG, VMH, KEGG or MetaCyc, so a group may be only a fragment of its pathway.

reaction | equation | compartment | EC | gene rule | PMID
2 Methylprop 2 enoyl CoA  2 Methylbut 2 enoyl CoA | Trans-2-Methylbut-2-enoyl-CoA + H2O => (S)-3-Hydroxy-2-methylbutyryl-CoA | cytosol | 4.2.1.17 | k141_71_40 | -
3 hydroxyacyl CoA dehydrogenase  2 Methylacetoacetyl CoA | (S)-3-Hydroxy-2-methylbutyryl-CoA + NAD+ <=> 2-Methyl-3-acetoacetyl-CoA + H+ + NADH | cytosol | 1.1.1.178, 1.1.1.35 | k141_130_17 | -
2-Methylacetyl-CoA thiolase | 2-Methyl-3-acetoacetyl-CoA + CoA => Acetyl-CoA + Propanoyl-CoA | cytosol | 2.3.1.16, 2.3.1.9 | - | -
Methylcrotonoyl-CoA carboxylase | 3-Methylbut-2-enoyl-CoA + ATP + Bicarbonate => 3-Methylglutaconyl-CoA + ADP + H+ + Phosphate | cytosol | 6.4.1.4 | (k141_116_15 and k141_116_17) or (k141_116_17 and k141_40_128) | -
Methylglutaconyl-CoA hydratase | 3-Methylglutaconyl-CoA + H2O <=> Hydroxymethylglutaryl CoA | cytosol | 4.2.1.18 | - | -
2-oxoisovalerate dehydrogenase (acylating; 4-methyl-2-oxopentaoate) | 4-Methyl-2-oxopentanoate + CoA + NAD+ <=> CO2 + Isovaleryl-CoA + NADH | cytosol | 1.2.1.25 | (k141_150_27 and k141_150_28) or (k141_150_27 and k141_177_75) or (k141_150_27 and k141_64_17) or (k141_150_27 and k141_150_28 and k141_177_75) or (k141_150_27 and k141_150_28 and k141_180_27) | -
2-oxoisovalerate dehydrogenase (acylating; 3-methyl-2-oxobutanoate) | 3-Methyl-2-oxobutanoate + CoA + NAD+ => CO2 + Isobutyryl-CoA + NADH | cytosol | 1.2.1.25 | (k141_150_27 and k141_150_28) or (k141_150_27 and k141_177_75) or (k141_150_27 and k141_64_17) or (k141_150_27 and k141_150_28 and k141_177_75) or (k141_150_27 and k141_150_28 and k141_180_27) | -
2-oxoisovalerate dehydrogenase (acylating; 3-methyl-2-oxopentanoate) | (S)-3-Methyl-2-oxopentanoate + CoA + NAD+ => 2-Methylbutanoyl-CoA + CO2 + NADH | cytosol | 1.2.1.25 | (k141_150_27 and k141_150_28) or (k141_150_27 and k141_177_75) or (k141_150_27 and k141_64_17) or (k141_150_27 and k141_150_28 and k141_177_75) or (k141_150_27 and k141_150_28 and k141_180_27) | -